KBase model GCF_000019405.1: Glyoxylate and dicarboxylate metabolism
Organism: Histophilus somni 2336
8 reactions and 5 genes.
The model file names no subsystems; reactions are grouped by the subsystem or pathway that their identifiers have in BiGG, VMH, KEGG or MetaCyc, so a group may be only a fragment of its pathway.

- Hydroxypyruvate <=> Tartronate semialdehyde in the cytosol. hydroxypyruvate aldose-ketose-isomerase (EC 5.3.1.22), encoded by otnI. KEGG R01394.
- 4-Hydroxy-2-oxoglutarate <=> Pyruvate + Glyoxalate in the cytosol. 4-hydroxy-2-oxoglutarate glyoxylate-lyase (pyruvate-forming) (EC 4.1.3.16, 4.1.3.42), encoded by HSM_RS02080. KEGG R00470.
- NADP + Glycolate <=> NADPH + Glyoxalate + H+ in the cytosol. Glycolate:NADP+ oxidoreductase (EC 1.1.1.26, 1.1.1.79), encoded by HSM_RS07305. KEGG R00465.
- NAD + Glycolate <=> NADH + Glyoxalate + H+ in the cytosol. Glycolate:NAD+ oxidoreductase (EC 1.1.1.26, 1.1.1.29, 1.1.99.14), encoded by HSM_RS07305. KEGG R00717.
- 2 Glyoxalate + H+ => CO2 + Tartronate semialdehyde in the cytosol. glyoxylate carboxy-lyase (dimerizing; tartronate-semialdehyde-forming) (EC 4.1.1.47), no gene assigned. KEGG R00013.
- H2O + 10-Formyltetrahydrofolate => Formate + H+ + Tetrahydrofolate in the cytosol. 10-Formyltetrahydrofolate amidohydrolase (EC 3.5.1.10), encoded by purU. KEGG R00944.
- H2O + 2-Phosphoglycolate => Phosphate + Glycolate in the cytosol. 2-Phosphoglycolate phosphohydrolase (EC 3.1.3.18), encoded by HSM_RS00215. KEGG R01334.
- H2O + NAD + Glycolaldehyde => NADH + 2 H+ + Glycolate in the cytosol. glycolaldehyde:NAD+ oxidoreductase (EC 1.2.1.21), no gene assigned. KEGG R01333.